blankName (saracardoso/Metabolic_Models): CoA synthesis
Organism: Homo sapiens
3 reactions and 1 gene.

- H2O + dephospho-CoA -> AMP + 2 H+ + phosphopantetheine in the extracellular. Pyrophasphatase (Dephospho Coenzyme A, Extracellular), no gene assigned. MetaNetX MNXR97763. Closed in the default model.
- H2O + phosphopantetheine -> Pi + pantetheine in the extracellular. Phosphatase, Extracellular, no gene assigned. MetaNetX MNXR102343. Closed in the default model.
- ATP + cysteine + D-4-phosphopantothenate -> (R)-4-phosphopantothenoyl-cysteine + AMP + H+ + PPi in the cytosol. Phosphopantothenate-Cysteine Ligase (EC 3.1.3.4), encoded by PPCS. MetaNetX MNXR103120.